AGORA2 Helicobacter pylori Hp P 41: Terpenoid backbone biosynthesis
Organism: Helicobacter pylori Hp P 41
14 reactions and 9 genes.
Reactions are grouped by the subsystem they have in other AGORA2 strains.

1. 1-deoxy-D-xylulose 5-phosphate synthase (DXPS), EC 4.1.3.37
   Glyceraldehyde 3-phosphate + H+ + Pyruvate -> CO2 + 1-deoxy-D-xylulose 5-phosphate  (cytoplasm)
   Genes: 992088.3.495.peg
   MetaNetX MNXR55306

2. 1-deoxy-D-xylulose reductoisomerase, reversible (DXPRIr), EC 1.1.1.267
   1-deoxy-D-xylulose 5-phosphate + H+ + NADPH <-> 2-C-methyl-D-erythritol 4-phosphate + NADP+  (cytoplasm)
   Genes: AYS13_RS01740 or WP_000260840.1
   MetaNetX MNXR1818

3. 2-C-methyl-D-erythritol 4-phosphate cytidylyltransferase (MEPCT), EC 2.7.7.60
   2-C-methyl-D-erythritol 4-phosphate + CTP + H+ -> 4-(cytidine 5-diphospho)-2-C-methyl-D-erythritol + Diphosphate  (cytoplasm)
   Genes: AYS13_RS02795
   MetaNetX MNXR69431

4. 4-(cytidine 5-diphospho)-2-C-methyl-D-erythritol kinase (CDPMEK), EC 2.7.1.148
   4-(cytidine 5-diphospho)-2-C-methyl-D-erythritol + ATP -> 2-phospho-4-(cytidine 5-diphospho)-2-C-methyl-D-erythritol + ADP + H+  (cytoplasm)
   Genes: AYS13_RS07960
   MetaNetX MNXR1102

5. 2-C-methyl-D-erythritol 2,4-cyclodiphosphate synthase (MECDPS), EC 4.6.1.12
   2-phospho-4-(cytidine 5-diphospho)-2-C-methyl-D-erythritol -> 2-C-methyl-D-erythritol 2,4-cyclodiphosphate + CMP  (cytoplasm)
   Genes: AYS13_RS02795
   MetaNetX MNXR3474

6. 2C-methyl-D-erythritol 2,4 cyclodiphosphate dehydratase (MECDPDH2), EC 1.17.7.1
   2-C-methyl-D-erythritol 2,4-cyclodiphosphate + NADH -> 1-hydroxy-2-methyl-2-(E)-butenyl 4-diphosphate + H2O + NAD+  (cytoplasm)
   Genes: AYS13_RS04745
   MetaNetX MNXR55700

7. 1-hydroxy-2-methyl-2-(E)-butenyl 4-diphosphate reductase (dmpp) (DMPPS), EC 1.17.1.2
   1-hydroxy-2-methyl-2-(E)-butenyl 4-diphosphate + H+ + NADH -> Dimethylallyl diphosphate + H2O + NAD+  (cytoplasm)
   Genes: AYS13_RS03235 or WP_000403576.1
   MetaNetX MNXR68731

8. 4-hydroxy-3-methylbut-2-enyl diphosphate reductase (NADP), reversible (DMPPS2r), EC 1.17.1.2
   1-hydroxy-2-methyl-2-(E)-butenyl 4-diphosphate + H+ + NADPH <-> Dimethylallyl diphosphate + H2O + NADP+  (cytoplasm)
   Genes: AYS13_RS03235 or WP_000403576.1
   MetaNetX MNXR71767

9. dimethylallyl-diphosphate:leachianone-G 2-dimethylallyltransferase (LCNGDMAT)
   Dimethylallyl diphosphate + Leachianone G <-> Diphosphate + Sophoraflavanone G  (cytoplasm)
   Genes: AYS13_RS08030

10. 1-hydroxy-2-methyl-2-(E)-butenyl 4-diphosphate reductase (ipdp) (IPDPS), EC 1.17.1.2
   1-hydroxy-2-methyl-2-(E)-butenyl 4-diphosphate + H+ + NADH -> H2O + Isopentenyl diphosphate + NAD+  (cytoplasm)
   Genes: WP_000403576.1 or AYS13_RS03235
   MetaNetX MNXR55660

11. all-trans-Heptaprenyltransferase (HETT), EC 2.5.1.90
   all-trans-Heptaprenyl diphosphate + Isopentenyl diphosphate -> all-trans-Octaprenyl diphosphate + Diphosphate  (cytoplasm)
   MetaNetX MNXR74518

12. trans-hexaprenyltranstransferase (HEXTT), EC 2.5.1.30
   all-trans-Hexaprenyl diphosphate + Isopentenyl diphosphate -> all-trans-Heptaprenyl diphosphate + Diphosphate  (cytoplasm)
   MetaNetX MNXR69238

13. Hexaprenyl-pyrophosphate-synthase (IPFPHS), EC 2.5.1.83
   Farnesyl diphosphate + 3 Isopentenyl diphosphate -> all-trans-Hexaprenyl diphosphate + 3 Diphosphate  (cytoplasm)
   MetaNetX MNXR57406

14. isopentenyl-diphosphateNAD(P)+ oxidoreductase (IPDPS2), EC 1.17.1.2
   1-hydroxy-2-methyl-2-(E)-butenyl 4-diphosphate + H+ + NADPH -> H2O + Isopentenyl diphosphate + NADP+  (cytoplasm)
   Genes: WP_000403576.1 or AYS13_RS03235
   MetaNetX MNXR57060